One subsystem of iMK_draft05 (jdtibochab/sensitivityAnalysis), a genome-scale metabolic model of an organism or community that the file does not name: 115 reactions and 10 genes (part 1 of 2).
The model file names no subsystems; reactions are grouped by the subsystem or pathway that their identifiers have in BiGG, VMH, KEGG or MetaCyc, so a group may be only a fragment of its pathway.

1. Fatty-acid--CoA ligase
   ATP C10H12N5O13P3 + CoA + Stearidonic acid C18:4, n-3 => AMP C10H12N5O7P + Diphosphate + Stearidonyl coenzyme A  (cytosol)
   Genes: CylT017117-RA
   Note: Reaction included by getModelFromHomology

2. Delta 6 elongase (eicosatetraenoic acid forming)
   3 H+ + Malonyl CoA C24H33N7O19P3S + 2 NADPH + Stearidonyl coenzyme A => (8Z,11Z,14Z,17Z)-eicosatetraenoyl-CoA + CO2 + CoA + H2O + 2 NADP+  (cytosol)
   Genes: CylT016086-RA
   Note: Reaction included by getModelFromHomology

3. 2-lysophosphatidylcholine O-acyl transferase (14:0/20:4(8Z,11Z,14Z,17Z))
   (8Z,11Z,14Z,17Z)-eicosatetraenoyl-CoA + 1-14:0-2-lysophosphatidylcholine => CoA + Phosphatidylcholine(14:0/20:4(8Z,11Z,14Z,17Z))  (cytosol)
   Genes: CylT014181-RA
   Note: Reaction included by getModelFromHomology

4. Delta 5 desaturase (14:0/20:5(5z,8Z,11Z,14Z,17Z))(PC sn-2)
   2 Ferricytochrome b5 + 2 NADH + O2 + Phosphatidylcholine(14:0/20:4(8Z,11Z,14Z,17Z)) => 2 Ferrocytochrome b5 + 2 H2O + 2 NAD+ + Phosphatidylcholine(14:0/20:5(5Z,8Z,11Z,14Z,17Z))  (cytosol)
   Genes: CylT012448-RA or CylT024363-RA
   Note: Reaction included by getModelFromHomology

5. Delta 5 desaturase (14:0/20:4(5z,8Z,11Z,14Z))(PC sn-2)
   2 Ferrocytochrome b5 + 2 H+ + O2 + Phosphatidylcholine(14:0/20:3(8Z,11Z,14Z)) => 2 Ferricytochrome b5 + 2 H2O + Phosphatidylcholine(14:0/20:4(5Z,8Z,11Z,14Z))  (cytosol)
   Genes: CylT012448-RA or CylT024363-RA
   Note: Reaction included by getModelFromHomology

6. Omega-6 desaturase (14:0/18:2(9Z,12Z)) (PC sn-2)
   2 Ferricytochrome b5 + 2 NADH + O2 + Phosphatidylcholine(14:0/18:1(9Z)) => 2 Ferrocytochrome b5 + 2 H2O + 2 NAD+ + Phosphatidylcholine(14:0/18:2(9Z,12Z))  (cytosol)
   Genes: CylT010519-RA or CylT024953-RA
   Note: Reaction included by getModelFromHomology

7. Delta 5 desaturase (16:0/20:4(5z,8Z,11Z,14Z))(PC sn-2)
   2 Ferrocytochrome b5 + 2 H+ + O2 + Phosphatidylcholine(16:0/20:3(8Z,11Z,14Z)) => 2 Ferricytochrome b5 + 2 H2O + Phosphatidylcholine(16:0/20:4(5Z,8Z,11Z,14Z))  (cytosol)
   Genes: CylT012448-RA or CylT024363-RA
   Note: Reaction included by getModelFromHomology

8. Omega-6 desaturase (16:0/18:2(9Z,12Z)) (PC sn-2)
   2 Ferricytochrome b5 + 2 NADH + O2 + Phosphatidylcholine(16:0/18:1(9Z)) => 2 Ferrocytochrome b5 + 2 H2O + 2 NAD+ + Phosphatidylcholine(16:0/18:2(9Z,12Z))  (cytosol)
   Genes: CylT010519-RA or CylT024953-RA
   Note: Reaction included by getModelFromHomology

9. Delta 5 desaturase (16:1(9Z)/20:4(5z,8Z,11Z,14Z))(PC sn-2)
   2 Ferrocytochrome b5 + 2 H+ + O2 + Phosphatidylcholine(16:1(9Z)/20:3(8Z,11Z,14Z)) => 2 Ferricytochrome b5 + 2 H2O + Phosphatidylcholine(16:1(9Z)/20:4(5Z,8Z,11Z,14Z))  (cytosol)
   Genes: CylT012448-RA or CylT024363-RA
   Note: Reaction included by getModelFromHomology

10. Omega-6 desaturase (16:1(9Z)/18:2(9Z,12Z)) (PC sn-2)
   2 Ferricytochrome b5 + 2 NADH + O2 + Phosphatidylcholine(16:1(9Z)/18:1(9Z)) => 2 Ferrocytochrome b5 + 2 H2O + 2 NAD+ + Phosphatidylcholine(16:1(9Z)/18:2(9Z,12Z))  (cytosol)
   Genes: CylT010519-RA or CylT024953-RA
   Note: Reaction included by getModelFromHomology

11. Delta 5 desaturase (18:0/20:4(5z,8Z,11Z,14Z))(PC sn-2)
   2 Ferrocytochrome b5 + 2 H+ + O2 + Phosphatidylcholine(18:0/20:3(8Z,11Z,14Z)) => 2 Ferricytochrome b5 + 2 H2O + Phosphatidylcholine(18:0/20:4(5Z,8Z,11Z,14Z))  (cytosol)
   Genes: CylT012448-RA or CylT024363-RA
   Note: Reaction included by getModelFromHomology

12. Omega-6 desaturase (18:0/18:2(9Z,12Z)) (PC sn-2)
   2 Ferricytochrome b5 + 2 NADH + O2 + Phosphatidylcholine(18:0/18:1(9Z)) => 2 Ferrocytochrome b5 + 2 H2O + 2 NAD+ + Phosphatidylcholine(18:0/18:2(9Z,12Z))  (cytosol)
   Genes: CylT010519-RA or CylT024953-RA
   Note: Reaction included by getModelFromHomology

13. Delta 5 desaturase (18:2(9Z,12Z)/20:4(5z,8Z,11Z,14Z))(PC sn-2)
   2 Ferrocytochrome b5 + 2 H+ + O2 + Phosphatidylcholine(18:2(9Z,12Z)/20:3(8Z,11Z,14Z)) => 2 Ferricytochrome b5 + 2 H2O + Phosphatidylcholine(18:2(9Z,12Z)/20:4(5Z,8Z,11Z,14Z))  (cytosol)
   Genes: CylT012448-RA or CylT024363-RA
   Note: Reaction included by getModelFromHomology

14. Omega-6 desaturase (18:2(9Z,12Z)/14:0) (PC sn-1)
   2 Ferricytochrome b5 + 2 NADH + O2 + Phosphatidylcholine(18:1(9Z)/14:0) => 2 Ferrocytochrome b5 + 2 H2O + 2 NAD+ + Phosphatidylcholine(18:2(9Z,12Z)/14:0)  (cytosol)
   Genes: CylT010519-RA or CylT024953-RA
   Note: Reaction included by getModelFromHomology

15. Delta 5 desaturase (18:1(9Z)/20:4(5z,8Z,11Z,14Z))(PC sn-2)
   2 Ferrocytochrome b5 + 2 H+ + O2 + Phosphatidylcholine(18:1(9Z)/20:3(8Z,11Z,14Z)) => 2 Ferricytochrome b5 + 2 H2O + Phosphatidylcholine(18:1(9Z)/20:4(5Z,8Z,11Z,14Z))  (cytosol)
   Genes: CylT012448-RA or CylT024363-RA
   Note: Reaction included by getModelFromHomology

16. Omega-6 desaturase (18:2(9Z,12Z)/16:0) (PC sn-1)
   2 Ferricytochrome b5 + 2 NADH + O2 + Phosphatidylcholine(18:1(9Z)/16:0) => 2 Ferrocytochrome b5 + 2 H2O + 2 NAD+ + Phosphatidylcholine(18:2(9Z,12Z)/16:0)  (cytosol)
   Genes: CylT010519-RA or CylT024953-RA
   Note: Reaction included by getModelFromHomology

17. Delta 5 desaturase (20:5(5Z,8Z,11Z,14Z,17Z)/20:4(5z,8Z,11Z,14Z))(PC sn-2)
   2 Ferrocytochrome b5 + 2 H+ + O2 + Phosphatidylcholine(20:5(5Z,8Z,11Z,14Z,17Z)/20:3(8Z,11Z,14Z)) => 2 Ferricytochrome b5 + 2 H2O + Phosphatidylcholine(20:5(5Z,8Z,11Z,14Z,17Z)/20:4(5Z,8Z,11Z,14Z))  (cytosol)
   Genes: CylT012448-RA or CylT024363-RA
   Note: Reaction included by getModelFromHomology

18. Omega-6 desaturase (18:2(9Z,12Z)/16:1(9Z)) (PC sn-1)
   2 Ferricytochrome b5 + 2 NADH + O2 + Phosphatidylcholine(18:1(9Z)/16:1(9Z)) => 2 Ferrocytochrome b5 + 2 H2O + 2 NAD+ + Phosphatidylcholine(18:2(9Z,12Z)/16:1(9Z))  (cytosol)
   Genes: CylT010519-RA or CylT024953-RA
   Note: Reaction included by getModelFromHomology

19. Delta 5 desaturase (22:6(4Z,7Z,10Z,13Z,16Z,19Z)/20:4(5z,8Z,11Z,14Z))(PC sn-2)
   2 Ferrocytochrome b5 + 2 H+ + O2 + Phosphatidylcholine(22:6(4Z,7Z,10Z,13Z,16Z,19Z)/20:3(8Z,11Z,14Z)) => 2 Ferricytochrome b5 + 2 H2O + Phosphatidylcholine(22:6(4Z,7Z,10Z,13Z,16Z,19Z)/20:4(5Z,8Z,11Z,14Z))  (cytosol)
   Genes: CylT012448-RA or CylT024363-RA
   Note: Reaction included by getModelFromHomology

20. Omega-6 desaturase (18:2(9Z,12Z)/18:0) (PC sn-1)
   2 Ferricytochrome b5 + 2 NADH + O2 + Phosphatidylcholine(18:1(9Z)/18:0) => 2 Ferrocytochrome b5 + 2 H2O + 2 NAD+ + Phosphatidylcholine(18:2(9Z,12Z)/18:0)  (cytosol)
   Genes: CylT010519-RA or CylT024953-RA
   Note: Reaction included by getModelFromHomology

21. Omega-6 desaturase (18:2(9Z,12Z)/18:1(9Z)) (PC sn-1)
   2 Ferricytochrome b5 + 2 NADH + O2 + Phosphatidylcholine(18:1(9Z)/18:1(9Z)) => 2 Ferrocytochrome b5 + 2 H2O + 2 NAD+ + Phosphatidylcholine(18:2(9Z,12Z)/18:1(9Z))  (cytosol)
   Genes: CylT010519-RA or CylT024953-RA
   Note: Reaction included by getModelFromHomology

22. Omega-6 desaturase (18:2(9Z,12Z)/18:2(9Z,12Z)) (PC sn-2)
   2 Ferricytochrome b5 + 2 NADH + O2 + Phosphatidylcholine(18:2(9Z,12Z)/18:1(9Z)) => 2 Ferrocytochrome b5 + 2 H2O + 2 NAD+ + Phosphatidylcholine(18:2(9Z,12Z)/18:2(9Z,12Z))  (cytosol)
   Genes: CylT010519-RA or CylT024953-RA
   Note: Reaction included by getModelFromHomology

23. Delta-6 desaturase (18:2(9Z,12Z)/18:3(6Z,9Z,12Z))(PC sn-2)
   2 Ferricytochrome b5 + 2 NADH + O2 + Phosphatidylcholine(18:2(9Z,12Z)/18:2(9Z,12Z)) => 2 Ferrocytochrome b5 + 2 H2O + 2 NAD+ + Phosphatidylcholine(18:2(9Z,12Z)/18:3(6Z,9Z,12Z))  (cytosol)
   Genes: CylT018730-RA
   Note: Reaction included by getModelFromHomology

24. Omega-3 desaturase (18:2(9Z,12Z)/18:4(6Z,9Z,12Z,15Z))(PC sn-2)
   2 Ferricytochrome b5 + 2 NADH + O2 + Phosphatidylcholine(18:2(9Z,12Z)/18:3(6Z,9Z,12Z)) => 2 Ferrocytochrome b5 + 2 H2O + 2 NAD+ + Phosphatidylcholine(18:2(9Z,12Z)/18:4(6Z,9Z,12Z,15Z))  (cytosol)
   Genes: CylT009033-RA
   Note: Reaction included by getModelFromHomology

25. Omega-3 desaturase (18:2(9Z,12Z)/18:3(9Z,12Z,15Z))(PC sn-2)
   2 Ferricytochrome b5 + 2 NADH + O2 + Phosphatidylcholine(18:2(9Z,12Z)/18:2(9Z,12Z)) => 2 Ferrocytochrome b5 + 2 H2O + 2 NAD+ + Phosphatidylcholine(18:2(9Z,12Z)/18:3(9Z,12Z,15Z))  (cytosol)
   Genes: CylT009033-RA
   Note: Reaction included by getModelFromHomology

26. Delta-6 desaturase (18:2(9Z,12Z)/18:4(6Z,9Z,12Z,15Z))(PC sn-2)
   2 Ferricytochrome b5 + 2 NADH + O2 + Phosphatidylcholine(18:2(9Z,12Z)/18:3(9Z,12Z,15Z)) => 2 Ferrocytochrome b5 + 2 H2O + 2 NAD+ + Phosphatidylcholine(18:2(9Z,12Z)/18:4(6Z,9Z,12Z,15Z))  (cytosol)
   Genes: CylT018730-RA
   Note: Reaction included by getModelFromHomology

27. Omega-6 desaturase (18:1(9Z)/18:2(9Z,12Z)) (PC sn-2)
   2 Ferricytochrome b5 + 2 NADH + O2 + Phosphatidylcholine(18:1(9Z)/18:1(9Z)) => 2 Ferrocytochrome b5 + 2 H2O + 2 NAD+ + Phosphatidylcholine(18:1(9Z)/18:2(9Z,12Z))  (cytosol)
   Genes: CylT010519-RA or CylT024953-RA
   Note: Reaction included by getModelFromHomology

28. Omega-6 desaturase (18:2(9Z,12Z)/18:2(9Z,12Z)) (PC sn-1)
   2 Ferricytochrome b5 + 2 NADH + O2 + Phosphatidylcholine(18:1(9Z)/18:2(9Z,12Z)) => 2 Ferrocytochrome b5 + 2 H2O + 2 NAD+ + Phosphatidylcholine(18:2(9Z,12Z)/18:2(9Z,12Z))  (cytosol)
   Genes: CylT010519-RA or CylT024953-RA
   Note: Reaction included by getModelFromHomology

29. Delta-6 desaturase (18:1(9Z)/18:3(6Z,9Z,12Z))(PC sn-2)
   2 Ferricytochrome b5 + 2 NADH + O2 + Phosphatidylcholine(18:1(9Z)/18:2(9Z,12Z)) => 2 Ferrocytochrome b5 + 2 H2O + 2 NAD+ + Phosphatidylcholine(18:1(9Z)/18:3(6Z,9Z,12Z))  (cytosol)
   Genes: CylT018730-RA
   Note: Reaction included by getModelFromHomology

30. Omega-3 desaturase (18:1(9Z)/18:4(6Z,9Z,12Z,15Z))(PC sn-2)
   2 Ferricytochrome b5 + 2 NADH + O2 + Phosphatidylcholine(18:1(9Z)/18:3(6Z,9Z,12Z)) => 2 Ferrocytochrome b5 + 2 H2O + 2 NAD+ + Phosphatidylcholine(18:1(9Z)/18:4(6Z,9Z,12Z,15Z))  (cytosol)
   Genes: CylT009033-RA
   Note: Reaction included by getModelFromHomology

31. Omega-3 desaturase (18:1(9Z)/18:3(9Z,12Z,15Z))(PC sn-2)
   2 Ferricytochrome b5 + 2 NADH + O2 + Phosphatidylcholine(18:1(9Z)/18:2(9Z,12Z)) => 2 Ferrocytochrome b5 + 2 H2O + 2 NAD+ + Phosphatidylcholine(18:1(9Z)/18:3(9Z,12Z,15Z))  (cytosol)
   Genes: CylT009033-RA
   Note: Reaction included by getModelFromHomology

32. Delta-6 desaturase (18:1(9Z)/18:4(6Z,9Z,12Z,15Z))(PC sn-2)
   2 Ferricytochrome b5 + 2 NADH + O2 + Phosphatidylcholine(18:1(9Z)/18:3(9Z,12Z,15Z)) => 2 Ferrocytochrome b5 + 2 H2O + 2 NAD+ + Phosphatidylcholine(18:1(9Z)/18:4(6Z,9Z,12Z,15Z))  (cytosol)
   Genes: CylT018730-RA
   Note: Reaction included by getModelFromHomology

33. Omega-6 desaturase (18:2(9Z,12Z)/20:5(5Z,8Z,11Z,14Z,17Z)) (PC sn-1)
   2 Ferricytochrome b5 + 2 NADH + O2 + Phosphatidylcholine(18:1(9Z)/20:5(5Z,8Z,11Z,14Z,17Z)) => 2 Ferrocytochrome b5 + 2 H2O + 2 NAD+ + Phosphatidylcholine(18:2(9Z,12Z)/20:5(5Z,8Z,11Z,14Z,17Z))  (cytosol)
   Genes: CylT010519-RA or CylT024953-RA
   Note: Reaction included by getModelFromHomology

34. Omega-6 desaturase (18:2(9Z,12Z)/22:6(4Z,7Z,10Z,13Z,16Z,19Z)) (PC sn-1)
   2 Ferricytochrome b5 + 2 NADH + O2 + Phosphatidylcholine(18:1(9Z)/22:6(4Z,7Z,10Z,13Z,16Z,19Z)) => 2 Ferrocytochrome b5 + 2 H2O + 2 NAD+ + Phosphatidylcholine(18:2(9Z,12Z)/22:6(4Z,7Z,10Z,13Z,16Z,19Z))  (cytosol)
   Genes: CylT010519-RA or CylT024953-RA
   Note: Reaction included by getModelFromHomology

35. Omega-6 desaturase (20:5(5Z,8Z,11Z,14Z,17Z)/18:2(9Z,12Z)) (PC sn-2)
   2 Ferricytochrome b5 + 2 NADH + O2 + Phosphatidylcholine(20:5(5Z,8Z,11Z,14Z,17Z)/18:1(9Z)) => 2 Ferrocytochrome b5 + 2 H2O + 2 NAD+ + Phosphatidylcholine(20:5(5Z,8Z,11Z,14Z,17Z)/18:2(9Z,12Z))  (cytosol)
   Genes: CylT010519-RA or CylT024953-RA
   Note: Reaction included by getModelFromHomology

36. Delta-6 desaturase (20:5(5Z,8Z,11Z,14Z,17Z)/18:3(6Z,9Z,12Z))(PC sn-2)
   2 Ferricytochrome b5 + 2 NADH + O2 + Phosphatidylcholine(20:5(5Z,8Z,11Z,14Z,17Z)/18:2(9Z,12Z)) => 2 Ferrocytochrome b5 + 2 H2O + 2 NAD+ + Phosphatidylcholine(20:5(5Z,8Z,11Z,14Z,17Z)/18:3(6Z,9Z,12Z))  (cytosol)
   Genes: CylT018730-RA
   Note: Reaction included by getModelFromHomology

37. Omega-3 desaturase (20:5(5Z,8Z,11Z,14Z,17Z)/18:4(6Z,9Z,12Z,15Z))(PC sn-2)
   2 Ferricytochrome b5 + 2 NADH + O2 + Phosphatidylcholine(20:5(5Z,8Z,11Z,14Z,17Z)/18:3(6Z,9Z,12Z)) => 2 Ferrocytochrome b5 + 2 H2O + 2 NAD+ + Phosphatidylcholine(20:5(5Z,8Z,11Z,14Z,17Z)/18:4(6Z,9Z,12Z,15Z))  (cytosol)
   Genes: CylT009033-RA
   Note: Reaction included by getModelFromHomology

38. Omega-3 desaturase (20:5(5Z,8Z,11Z,14Z,17Z)/18:3(9Z,12Z,15Z))(PC sn-2)
   2 Ferricytochrome b5 + 2 NADH + O2 + Phosphatidylcholine(20:5(5Z,8Z,11Z,14Z,17Z)/18:2(9Z,12Z)) => 2 Ferrocytochrome b5 + 2 H2O + 2 NAD+ + Phosphatidylcholine(20:5(5Z,8Z,11Z,14Z,17Z)/18:3(9Z,12Z,15Z))  (cytosol)
   Genes: CylT009033-RA
   Note: Reaction included by getModelFromHomology

39. Delta-6 desaturase (20:5(5Z,8Z,11Z,14Z,17Z)/18:4(6Z,9Z,12Z,15Z))(PC sn-2)
   2 Ferricytochrome b5 + 2 NADH + O2 + Phosphatidylcholine(20:5(5Z,8Z,11Z,14Z,17Z)/18:3(9Z,12Z,15Z)) => 2 Ferrocytochrome b5 + 2 H2O + 2 NAD+ + Phosphatidylcholine(20:5(5Z,8Z,11Z,14Z,17Z)/18:4(6Z,9Z,12Z,15Z))  (cytosol)
   Genes: CylT018730-RA
   Note: Reaction included by getModelFromHomology

40. Omega-6 desaturase (22:6(4Z,7Z,10Z,13Z,16Z,19Z)/18:2(9Z,12Z)) (PC sn-2)
   2 Ferricytochrome b5 + 2 NADH + O2 + Phosphatidylcholine(22:6(4Z,7Z,10Z,13Z,16Z,19Z)/18:1(9Z)) => 2 Ferrocytochrome b5 + 2 H2O + 2 NAD+ + Phosphatidylcholine(22:6(4Z,7Z,10Z,13Z,16Z,19Z)/18:2(9Z,12Z))  (cytosol)
   Genes: CylT010519-RA or CylT024953-RA
   Note: Reaction included by getModelFromHomology

41. Delta-6 desaturase (22:6(4Z,7Z,10Z,13Z,16Z,19Z)/18:3(6Z,9Z,12Z))(PC sn-2)
   2 Ferricytochrome b5 + 2 NADH + O2 + Phosphatidylcholine(22:6(4Z,7Z,10Z,13Z,16Z,19Z)/18:2(9Z,12Z)) => 2 Ferrocytochrome b5 + 2 H2O + 2 NAD+ + Phosphatidylcholine(22:6(4Z,7Z,10Z,13Z,16Z,19Z)/18:3(6Z,9Z,12Z))  (cytosol)
   Genes: CylT018730-RA
   Note: Reaction included by getModelFromHomology

42. Omega-3 desaturase (22:6(4Z,7Z,10Z,13Z,16Z,19Z)/18:4(6Z,9Z,12Z,15Z))(PC sn-2)
   2 Ferricytochrome b5 + 2 NADH + O2 + Phosphatidylcholine(22:6(4Z,7Z,10Z,13Z,16Z,19Z)/18:3(6Z,9Z,12Z)) => 2 Ferrocytochrome b5 + 2 H2O + 2 NAD+ + Phosphatidylcholine(22:6(4Z,7Z,10Z,13Z,16Z,19Z)/18:4(6Z,9Z,12Z,15Z))  (cytosol)
   Genes: CylT009033-RA
   Note: Reaction included by getModelFromHomology

43. Omega-3 desaturase (22:6(4Z,7Z,10Z,13Z,16Z,19Z)/18:3(9Z,12Z,15Z))(PC sn-2)
   2 Ferricytochrome b5 + 2 NADH + O2 + Phosphatidylcholine(22:6(4Z,7Z,10Z,13Z,16Z,19Z)/18:2(9Z,12Z)) => 2 Ferrocytochrome b5 + 2 H2O + 2 NAD+ + Phosphatidylcholine(22:6(4Z,7Z,10Z,13Z,16Z,19Z)/18:3(9Z,12Z,15Z))  (cytosol)
   Genes: CylT009033-RA
   Note: Reaction included by getModelFromHomology

44. Delta-6 desaturase (22:6(4Z,7Z,10Z,13Z,16Z,19Z)/18:4(6Z,9Z,12Z,15Z))(PC sn-2)
   2 Ferricytochrome b5 + 2 NADH + O2 + Phosphatidylcholine(22:6(4Z,7Z,10Z,13Z,16Z,19Z)/18:3(9Z,12Z,15Z)) => 2 Ferrocytochrome b5 + 2 H2O + 2 NAD+ + Phosphatidylcholine(22:6(4Z,7Z,10Z,13Z,16Z,19Z)/18:4(6Z,9Z,12Z,15Z))  (cytosol)
   Genes: CylT018730-RA
   Note: Reaction included by getModelFromHomology

45. Delta-6 desaturase (14:0/18:3(6Z,9Z,12Z))(PC sn-2)
   2 Ferricytochrome b5 + 2 NADH + O2 + Phosphatidylcholine(14:0/18:2(9Z,12Z)) => 2 Ferrocytochrome b5 + 2 H2O + 2 NAD+ + Phosphatidylcholine(14:0/18:3(6Z,9Z,12Z))  (cytosol)
   Genes: CylT018730-RA
   Note: Reaction included by getModelFromHomology

46. Omega-3 desaturase (14:0/18:4(6Z,9Z,12Z,15Z))(PC sn-2)
   2 Ferricytochrome b5 + 2 NADH + O2 + Phosphatidylcholine(14:0/18:3(6Z,9Z,12Z)) => 2 Ferrocytochrome b5 + 2 H2O + 2 NAD+ + Phosphatidylcholine(14:0/18:4(6Z,9Z,12Z,15Z))  (cytosol)
   Genes: CylT009033-RA
   Note: Reaction included by getModelFromHomology

47. Delta-6 desaturase (16:0/18:3(6Z,9Z,12Z))(PC sn-2)
   2 Ferricytochrome b5 + 2 NADH + O2 + Phosphatidylcholine(16:0/18:2(9Z,12Z)) => 2 Ferrocytochrome b5 + 2 H2O + 2 NAD+ + Phosphatidylcholine(16:0/18:3(6Z,9Z,12Z))  (cytosol)
   Genes: CylT018730-RA
   Note: Reaction included by getModelFromHomology

48. Omega-3 desaturase (16:0/18:4(6Z,9Z,12Z,15Z))(PC sn-2)
   2 Ferricytochrome b5 + 2 NADH + O2 + Phosphatidylcholine(16:0/18:3(6Z,9Z,12Z)) => 2 Ferrocytochrome b5 + 2 H2O + 2 NAD+ + Phosphatidylcholine(16:0/18:4(6Z,9Z,12Z,15Z))  (cytosol)
   Genes: CylT009033-RA
   Note: Reaction included by getModelFromHomology

49. Delta-6 desaturase (16:1(9Z)/18:3(6Z,9Z,12Z))(PC sn-2)
   2 Ferricytochrome b5 + 2 NADH + O2 + Phosphatidylcholine(16:1(9Z)/18:2(9Z,12Z)) => 2 Ferrocytochrome b5 + 2 H2O + 2 NAD+ + Phosphatidylcholine(16:1(9Z)/18:3(6Z,9Z,12Z))  (cytosol)
   Genes: CylT018730-RA
   Note: Reaction included by getModelFromHomology

50. Omega-3 desaturase (16:1(9Z)/18:4(6Z,9Z,12Z,15Z))(PC sn-2)
   2 Ferricytochrome b5 + 2 NADH + O2 + Phosphatidylcholine(16:1(9Z)/18:3(6Z,9Z,12Z)) => 2 Ferrocytochrome b5 + 2 H2O + 2 NAD+ + Phosphatidylcholine(16:1(9Z)/18:4(6Z,9Z,12Z,15Z))  (cytosol)
   Genes: CylT009033-RA
   Note: Reaction included by getModelFromHomology

51. Delta-6 desaturase (18:0/18:3(6Z,9Z,12Z))(PC sn-2)
   2 Ferricytochrome b5 + 2 NADH + O2 + Phosphatidylcholine(18:0/18:2(9Z,12Z)) => 2 Ferrocytochrome b5 + 2 H2O + 2 NAD+ + Phosphatidylcholine(18:0/18:3(6Z,9Z,12Z))  (cytosol)
   Genes: CylT018730-RA
   Note: Reaction included by getModelFromHomology

52. Omega-3 desaturase (18:0/18:4(6Z,9Z,12Z,15Z))(PC sn-2)
   2 Ferricytochrome b5 + 2 NADH + O2 + Phosphatidylcholine(18:0/18:3(6Z,9Z,12Z)) => 2 Ferrocytochrome b5 + 2 H2O + 2 NAD+ + Phosphatidylcholine(18:0/18:4(6Z,9Z,12Z,15Z))  (cytosol)
   Genes: CylT009033-RA
   Note: Reaction included by getModelFromHomology

53. Omega-3 desaturase (14:0/18:3(9Z,12Z,15Z))(PC sn-2)
   2 Ferricytochrome b5 + 2 NADH + O2 + Phosphatidylcholine(14:0/18:2(9Z,12Z)) => 2 Ferrocytochrome b5 + 2 H2O + 2 NAD+ + Phosphatidylcholine(14:0/18:3(9Z,12Z,15Z))  (cytosol)
   Genes: CylT009033-RA
   Note: Reaction included by getModelFromHomology

54. Delta-6 desaturase (14:0/18:4(6Z,9Z,12Z,15Z))(PC sn-2)
   2 Ferricytochrome b5 + 2 NADH + O2 + Phosphatidylcholine(14:0/18:3(9Z,12Z,15Z)) => 2 Ferrocytochrome b5 + 2 H2O + 2 NAD+ + Phosphatidylcholine(14:0/18:4(6Z,9Z,12Z,15Z))  (cytosol)
   Genes: CylT018730-RA
   Note: Reaction included by getModelFromHomology

55. Omega-3 desaturase (16:0/18:3(9Z,12Z,15Z))(PC sn-2)
   2 Ferricytochrome b5 + 2 NADH + O2 + Phosphatidylcholine(16:0/18:2(9Z,12Z)) => 2 Ferrocytochrome b5 + 2 H2O + 2 NAD+ + Phosphatidylcholine(16:0/18:3(9Z,12Z,15Z))  (cytosol)
   Genes: CylT009033-RA
   Note: Reaction included by getModelFromHomology

56. Delta-6 desaturase (16:0/18:4(6Z,9Z,12Z,15Z))(PC sn-2)
   2 Ferricytochrome b5 + 2 NADH + O2 + Phosphatidylcholine(16:0/18:3(9Z,12Z,15Z)) => 2 Ferrocytochrome b5 + 2 H2O + 2 NAD+ + Phosphatidylcholine(16:0/18:4(6Z,9Z,12Z,15Z))  (cytosol)
   Genes: CylT018730-RA
   Note: Reaction included by getModelFromHomology

57. Omega-3 desaturase (16:1(9Z)/18:3(9Z,12Z,15Z))(PC sn-2)
   2 Ferricytochrome b5 + 2 NADH + O2 + Phosphatidylcholine(16:1(9Z)/18:2(9Z,12Z)) => 2 Ferrocytochrome b5 + 2 H2O + 2 NAD+ + Phosphatidylcholine(16:1(9Z)/18:3(9Z,12Z,15Z))  (cytosol)
   Genes: CylT009033-RA
   Note: Reaction included by getModelFromHomology

58. Delta-6 desaturase (16:1(9Z)/18:4(6Z,9Z,12Z,15Z))(PC sn-2)
   2 Ferricytochrome b5 + 2 NADH + O2 + Phosphatidylcholine(16:1(9Z)/18:3(9Z,12Z,15Z)) => 2 Ferrocytochrome b5 + 2 H2O + 2 NAD+ + Phosphatidylcholine(16:1(9Z)/18:4(6Z,9Z,12Z,15Z))  (cytosol)
   Genes: CylT018730-RA
   Note: Reaction included by getModelFromHomology

Subsystem: Fatty acid biosynthesis: Long chain omega-3 synthesis